Glycolysis/gluconeogenesis in Escherichia coli NE037
Subsystem of AGORA2 Escherichia coli NE037, a genome-scale metabolic model of Escherichia coli NE037, version 2.01. It holds 38 reactions and 66 genes.

1. 6-phospho-beta-glucosidase, EC 3.2.1.86
   Water + Salicin 6-phosphate → 2-(Hydroxymethyl)phenol + D-Glucose 6-phosphate  (cytosol)
   Genes: WP_000110348.1 or WP_001301828.1 or WP_000078746.1 or BE98_RS21890

2. alpha-D-Glucose 6-phosphate ketol-isomerase, EC 5.3.1.9
   D-Glucose 6-phosphate ⇌ beta-D-glucose 6-phosphate  (cytosol)
   Genes: WP_000789986.1 or BE98_RS28180

3. beta-D-Glucose 6-phosphate ketol-isomerase, EC 5.3.1.9
   beta-D-glucose 6-phosphate ⇌ D-Fructose 6-phosphate  (cytosol)
   Genes: BE98_RS28180 or WP_000789986.1

4. Phosphofructokinase, EC 2.7.1.11
   ATP + D-Fructose 6-phosphate → ADP + D-Fructose 1,6-bisphosphate + proton  (cytosol)
   Genes: 1005484.3.2635_23.peg or 1005484.3.5142_22.peg

5. Fructose-Bisphosphate Aldolase, EC 4.1.2.13
   D-Fructose 1,6-bisphosphate ⇌ Dihydroxyacetone phosphate + Glyceraldehyde 3-phosphate  (cytosol)
   Genes: 1005484.3.3103_4.peg or 1005484.3.4043_5.peg or 1005484.3.4623_5.peg

6. Triose-Phosphate Isomerase, EC 5.3.1.1
   Dihydroxyacetone phosphate ⇌ Glyceraldehyde 3-phosphate  (cytosol)
   Genes: 1005484.3.5146_45.peg

7. Glyceraldehyde-3-Phosphate Dehydrogenase, EC 1.2.1.12, 1.2.1.59
   Glyceraldehyde 3-phosphate + Nicotinamide adenine dinucleotide + hydrogenphosphate ⇌ 3-Phospho-D-glyceroyl phosphate + proton + Nicotinamide adenine dinucleotide - reduced  (cytosol)

8. Acylphosphatase, EC 3.6.1.7
   3-Phospho-D-glyceroyl phosphate + Water → 3-Phospho-D-glycerate + proton + hydrogenphosphate  (cytosol)
   Genes: BE98_RS07395

9. Phosphoglycerate Kinase, EC 2.7.2.3
   3-Phospho-D-glycerate + ATP ⇌ 3-Phospho-D-glyceroyl phosphate + ADP  (cytosol)
   Genes: 1005484.3.4044_30.peg

10. Diphosphoglyceromutase, EC 5.4.2.4
   3-Phospho-D-glyceroyl phosphate ⇌ 2,3-bisphosphonato-D-glycerate(5-) + proton  (cytosol)
   Genes: BE98_RS16900 or BE98_RS16810

11. Phosphoglycerate Mutase, EC 5.4.2.1, 5.4.2.11, 5.4.2.12
   D-Glycerate 2-phosphate ⇌ 3-Phospho-D-glycerate  (cytosol)
   Genes: 1005484.3.1114_33.peg or 1005484.3.246_33.peg or 1005484.3.4777_34.peg

12. Fructose-Bisphosphatase, EC 3.1.3.11
   D-Fructose 1,6-bisphosphate + Water → D-Fructose 6-phosphate + hydrogenphosphate  (cytosol)
   Genes: 1005484.3.4053_10.peg or 1005484.3.5152_10.peg or 1005484.3.5490_8.peg

13. Glucose-6-Phosphate Isomerase, EC 5.3.1.9
   D-Glucose 6-phosphate ⇌ D-Fructose 6-phosphate  (cytosol)
   Genes: 1005484.3.5255_27.peg

14. phosphoglucomutase, EC 5.4.2.2
   beta D-Glucose 1-phosphate ⇌ beta-D-glucose 6-phosphate  (cytosol)
   Genes: (BE98_RS12215 or WP_000775783.1) or (BE98_RS12215 or WP_000775783.1)

15. Phosphoglucomutase, EC 5.4.2.2, 5.4.2.5, 5.4.2.8
   D-Glucose 1-phosphate ⇌ D-Glucose 6-phosphate  (cytosol)
   Genes: BE98_RS05445 or (BE98_RS12215 or WP_000775783.1)

16. Salicin 6 phosphate glucohydrolase, EC 3.2.1.86
   Water + Salicin 6-phosphate → 2-(Hydroxymethyl)phenol + beta-D-glucose 6-phosphate  (cytosol)
   Genes: BE98_RS20830 or (WP_000110348.1 or WP_000078746.1 or BE98_RS21890 or WP_001301828.1) or (WP_000110348.1 or WP_000078746.1 or BE98_RS21890 or WP_001301828.1)

17. Arbutin 6-phosphate glucohydrolase, EC 3.2.1.86
   Arbutin 6-phosphate + Water → D-Glucose 6-phosphate + Hydroquinone  (cytosol)
   Genes: WP_000110348.1 or WP_001301828.1 or WP_000078746.1 or BE98_RS21890

18. Arbutin 6-phosphate glucohydrolase, EC 3.2.1.86
   Arbutin 6-phosphate + Water → beta-D-glucose 6-phosphate + Hydroquinone  (cytosol)
   Genes: BE98_RS20830 or (WP_000110348.1 or WP_000078746.1 or BE98_RS21890 or WP_001301828.1) or (WP_001301828.1 or BE98_RS21890 or WP_000078746.1 or WP_000110348.1)

19. alpha-D-Hexose 1-phosphate 1,6-phosphomutase
   alpha-D-Hexose 1-phosphate ⇌ alpha-D-Hexose 6-phosphate  (cytosol)
   Genes: WP_000775783.1 or BE98_RS12215

20. alcohol dehydrogenase (ethanol), EC 1.1.1.1, 1.1.1.71
   Ethanol + Nicotinamide adenine dinucleotide ⇌ Acetaldehyde + proton + Nicotinamide adenine dinucleotide - reduced  (cytosol)
   Genes: (BE98_RS03655 or WP_000737328.1 or BE98_RS12875 or BE98_RS10905 or BE98_RS29510 or BE98_RS25560) or (BE98_RS03655 or WP_000737328.1 or BE98_RS12875 or BE98_RS29510 or BE98_RS25560 or BE98_RS10905)

21. Aldehyde Dehydrogenase (Acetaldehyde, NAD), EC 1.2.1.3, 1.2.1.5
   Acetaldehyde + Water + Nicotinamide adenine dinucleotide → Acetate + 2 proton + Nicotinamide adenine dinucleotide - reduced  (cytosol)
   Genes: WP_001301920.1 or WP_001075665.1 or WP_000115947.1 or WP_000048659.1 or WP_000153502.1

22. Acetyl Coenzyme A Synthetase, EC 6.2.1.1
   Acetate + ATP + Coenzyme A → Acetyl-CoA + AMP + Diphosphate  (cytosol)
   Genes: WP_000078217.1 or BE98_RS28495

23. pyruvate dehydrogenase (dihydrolipoamide) reversible, EC 2.3.1.12
   S-Acetyldihydrolipoamide + Coenzyme A ⇌ Acetyl-CoA + dihydrolipoamide  (cytosol)
   Genes: BE98_RS02025

24. pyruvate dehydrogenase (dihydrolipoamide dehydrogenase), EC 1.8.1.4
   dihydrolipoamide + Nicotinamide adenine dinucleotide → proton + lipoamide + Nicotinamide adenine dinucleotide - reduced  (cytosol)
   Genes: BE98_RS02030 or BE98_RS02030 or BE98_RS03480

25. aldehyde dehydrogenase D glyceraldehyde NAD
   D-Glyceraldehyde + Water + Nicotinamide adenine dinucleotide → D-glycerate + 2 proton + Nicotinamide adenine dinucleotide - reduced  (cytosol)
   Genes: WP_000153502.1 or WP_000048659.1 or WP_000115947.1 or WP_001075665.1 or WP_001301920.1

26. 6-phospho-beta-glucosidase, EC 3.2.1.86
   6-Phospho-beta-D-glucosyl-(1,4)-D-glucose + Water → D-Glucose 6-phosphate + D-glucose  (cytosol)
   Genes: (WP_000110348.1 or WP_001301828.1 or BE98_RS21890 or WP_000078746.1) or (WP_000110348.1 or WP_001301828.1 or BE98_RS21890 or WP_000078746.1)

27. aldose 1-epimerase (glucose), reversible, EC 5.1.3.3
   beta D-glucose ⇌ D-glucose  (cytosol)
   Genes: (BE98_RS05835 or WP_001167549.1) or BE98_RS05850

28. Hexokinase (D-Glucose:ATP), EC 2.7.1.1, 2.7.1.2
   ATP + D-glucose → ADP + D-Glucose 6-phosphate + proton  (cytosol)
   Genes: BE98_RS19255 or WP_000170346.1

29. Enolase, EC 4.2.1.11
   D-Glycerate 2-phosphate ⇌ Water + Phosphoenolpyruvate  (cytosol)
   Genes: 1005484.3.3867_3.peg

30. Pyruvate Kinase, EC 2.7.1.40
   ADP + proton + Phosphoenolpyruvate → ATP + Pyruvate  (cytosol)
   Genes: 1005484.3.2586_36.peg or 1005484.3.2782_36.peg

31. L-Lactate Dehydrogenase, EC 1.1.1.27
   L-lactate + Nicotinamide adenine dinucleotide ⇌ proton + Nicotinamide adenine dinucleotide - reduced + Pyruvate  (cytosol)
   Genes: BE98_RS25650 or BE98_RS25650

32. phosphoenolpyruvate synthase, EC 2.7.9.2
   ATP + Water + Pyruvate → AMP + 2 proton + Phosphoenolpyruvate + hydrogenphosphate  (cytosol)
   Genes: WP_000069325.1 or BE98_RS14510

33. fructose-1-phosphate kinase, EC 2.7.1.56
   ATP + D-Fructose 1-phosphate → ADP + D-Fructose 1,6-bisphosphate + proton  (cytosol)
   Genes: (unknown gene and (WP_000091263.1 or BE98_RS18000)) or (BE98_RS05840 or WP_000053415.1)

34. Glucose-1-phosphatase, irreversible
   D-Glucose 1-phosphate + Water → D-glucose + hydrogenphosphate  (cytosol)
   Genes: BE98_RS33480 or WP_001044285.1 or BE98_RS08150

35. glucose-1-phosphate adenylyltransferase, EC 2.7.7.27
   ATP + D-Glucose 1-phosphate + proton → ADP alpha-D-glucoside(2-) + Diphosphate  (cytosol)
   Genes: unknown gene and (BE98_RS24520 or WP_000253975.1)

36. ATPD-glucose 6-phosphotransferase, EC 2.7.1.1
   ATP + beta D-glucose → ADP + beta-D-glucose 6-phosphate + proton  (cytosol)
   Genes: BE98_RS19255 or WP_000170346.1

37. 3-Phospho-D-erythronate hydro-lyase
   3-Phospho-D-erythronate ⇌ Water + Phosphoenol-4-deoxy-3-tetrulosonate  (cytosol)
   Genes: BE98_RS18470 or WP_001255621.1

38. Phosphofructokinase, EC 2.7.1.11
   ATP + D-Tagatose 6-phosphate → ADP + proton + D-Tagatose 1,6-biphosphate  (cytosol)
   Genes: ((BE98_RS18000 or WP_000091263.1) and unknown gene) or BE98_RS27575 or (BE98_RS05840 or WP_000053415.1)

Genes: WP_000110348.1, WP_001301828.1, WP_000078746.1, BE98_RS21890, BE98_RS20830, WP_000078217.1, BE98_RS28495, BE98_RS07395, WP_000775783.1, BE98_RS12215, BE98_RS03655, WP_000737328.1, BE98_RS12875, BE98_RS10905, BE98_RS29510, BE98_RS25560, WP_001301920.1, WP_001075665.1, WP_000115947.1, WP_000048659.1, WP_000153502.1, BE98_RS16900, BE98_RS16810, 1005484.3.3867_3.peg, 1005484.3.3103_4.peg, 1005484.3.4043_5.peg, 1005484.3.4623_5.peg, 1005484.3.4053_10.peg, 1005484.3.5152_10.peg, 1005484.3.5490_8.peg, WP_000091263.1, BE98_RS18000, BE98_RS05840, WP_000053415.1, BE98_RS33480, WP_001044285.1, BE98_RS08150, WP_000789986.1, BE98_RS28180, BE98_RS05835, WP_001167549.1, BE98_RS05850, BE98_RS24520, WP_000253975.1, BE98_RS19255, WP_000170346.1, BE98_RS25650, BE98_RS02025, BE98_RS02030, BE98_RS03480, BE98_RS18470, WP_001255621.1, 1005484.3.2635_23.peg, 1005484.3.5142_22.peg, BE98_RS27575, 1005484.3.5255_27.peg, 1005484.3.4044_30.peg, 1005484.3.1114_33.peg, 1005484.3.246_33.peg, 1005484.3.4777_34.peg, BE98_RS05445, WP_000069325.1, BE98_RS14510, 1005484.3.2586_36.peg, 1005484.3.2782_36.peg, 1005484.3.5146_45.peg